Cardiolipin Biosynthesis CL(a-13:0/i-12:0/i-19:0/i-17:0)[rac] (SMP0430877)

Organism: Mus musculus
Category: Metabolite Pathway / Metabolic

Summary:
Cardiolipin (CL) is an important component of the inner mitochondrial membrane where it constitutes about 20% of the total lipid composition. It is essential for the optimal function of numerous enzymes that are involved in mitochondrial energy metabolism (Wikipedia). Cardiolipin biosynthesis occurs mainly in the mitochondria, but there also exists an alternative synthesis route for CDP-diacylglycerol that takes place in the endoplasmic reticulum. This second route may supplement this pathway. All membrane-localized enzymes are coloured dark green in the image. First, dihydroxyacetone phosphate (or glycerone phosphate) from glycolysis is used by the cytosolic enzyme glycerol-3-phosphate dehydrogenase [NAD(+)] to synthesize sn-glycerol 3-phosphate. Second, the mitochondrial outer membrane enzyme glycerol-3-phosphate acyltransferase esterifies an acyl-group to the sn-1 position of sn-glycerol 3-phosphate to form 1-acyl-sn-glycerol 3-phosphate (lysophosphatidic acid or LPA). Third, the enzyme 1-acyl-sn-glycerol-3-phosphate acyltransferase converts LPA into phosphatidic acid (PA or 1,2-diacyl-sn-glycerol 3-phosphate) by esterifying an acyl-group to the sn-2 position of the glycerol backbone. PA is then transferred to the inner mitochondrial membrane to continue cardiolipin synthesis. Fourth, magnesium-dependent phosphatidate cytidylyltransferase catalyzes the conversion of PA into CDP-diacylglycerol. Fifth, CDP-diacylglycerol--glycerol-3-phosphate 3-phosphatidyltransferase synthesizes phosphatidylglycerophosphate (PGP). Sixth, phosphatidylglycerophosphatase and protein-tyrosine phosphatase dephosphorylates PGP to form phosphatidylglycerol (PG). Last, cardiolipin synthase catalyzes the synthesis of cardiolipin by transferring a phosphatidyl group from a second CDP-diacylglycerol to PG. It requires a divalent metal cation cofactor.

Reactions among these elements:
1. Dihydroxyacetone phosphate + NADH => Glycerol 3-phosphate + NAD; catalysed by Glycerol-3-phosphate dehydrogenase [NAD(+)], cytoplasmic (Gpd1)
2. Anteisotridecanoyl-CoA + Glycerol 3-phosphate => Coenzyme A + LysoPA(a-13:0/0:0); catalysed by Glycerol-3-phosphate acyltransferase
3. LysoPA(a-13:0/0:0) + Isododecanoyl-CoA => PA(a-13:0/i-12:0) + Coenzyme A; catalysed by 1-Acyl-sn-glycerol-3-phosphate acyltransferase epsilon
4. Cytidine triphosphate + PA(a-13:0/i-12:0) => Pyrophosphate + CDP-DG(a-13:0/i-12:0); catalysed by Phosphatidate cytidylyltransferase 2
5. CDP-DG(a-13:0/i-12:0) + Glycerol 3-phosphate => PGP(a-13:0/i-12:0) + Cytidine monophosphate; catalysed by CDP-diacylglycerol--glycerol-3-phosphate 3-phosphatidyltransferase, mitochondrial

Proteins:
Glycerol-3-phosphate dehydrogenase [NAD(+)], cytoplasmic (Gpd1, P13707); Glycerol-3-phosphate dehydrogenase [NAD(+)], cytoplasmic (Gpd1, Q5DTS5); 1-Acyl-sn-glycerol-3-phosphate acyltransferase epsilon (Agpat5, Q9D1E8); 1-acyl-sn-glycerol-3-phosphate acyltransferase epsilon (Agpat5, Q8CGN6); Phosphatidate cytidylyltransferase 2 (Cds2, Q99L43); Phosphatidate cytidylyltransferase 2 (Cds2, Q6NSU1); CDP-diacylglycerol--glycerol-3-phosphate 3-phosphatidyltransferase, mitochondrial (Pgs1, Q8BHF7); CDP-diacylglycerol--glycerol-3-phosphate 3-phosphatidyltransferase, mitochondrial (Pgs1, Q8R4R7); Phosphatidylglycerophosphatase and protein-tyrosine phosphatase 1 (Ptpmt1, Q66GT5); Phosphatidylglycerophosphatase and protein-tyrosine phosphatase 1 (Ptpmt1, Q9D622); Glycerol-3-phosphate acyltransferase; Cardiolipin synthase

Genes in the diagram:
Gpam, Crls1

Metabolites:
Anteisotridecanoyl-CoA; CDP-DG(a-13:0/i-12:0); CDP-DG(i-19:0/i-17:0); Coenzyme A; Cytidine monophosphate; Cytidine triphosphate; Dihydroxyacetone phosphate; Glycerol 3-phosphate; Hydrogen Ion; Isododecanoyl-CoA; LysoPA(a-13:0/0:0); NAD; NADH; PA(a-13:0/i-12:0); PG(16:0/16:0); PGP(a-13:0/i-12:0); Phosphate; Pyrophosphate; Water

References:
PMID 3027100, PMID 3755721, PMID 3015943, PMID 1721057, PMID 16682971, PMID 16141072